Pentose phosphate pathway in Streptococcus sobrinus
Subsystem of 1310.8 (emmamglass/Bacterial_Pathogens_GENRE_Database), a genome-scale metabolic model of Streptococcus sobrinus. It holds 13 reactions and 18 genes.
The model file names no subsystems; reactions are grouped by the subsystem or pathway that their identifiers have in BiGG, VMH, KEGG or MetaCyc, so a group may be only a fragment of its pathway.
The model names genes by KEGG entries, such as ssob:DK181_06210. These are probably homologs, not this organism's own genes.

reaction | equation | compartment | EC | gene rule | PMID
rxn34262_c: Phosphoglucomutase | Ribose 1-phosphate <-> alpha-D-Ribose 5-phosphate | cytosol | 5.4.2.2, 5.4.2.7 | ssob:DK181_06210 or ssob:DK181_03835 or salx:SALLE_v1c03860 | -
rxn34273_c: Transketolase | D-Xylulose5-phosphate + alpha-D-Ribose 5-phosphate <-> Sedoheptulose7-phosphate + Glyceraldehyde3-phosphate | cytosol | 2.2.1.1 | apv:Apar_0129 or ssob:DK181_01750 | -
rxn27536_c: D-Fructose 6-phosphate:D-glyceraldehyde-3-phosphate glycolaldehyde transferase | D-Xylulose5-phosphate + D-Erythrose4-phosphate <-> Glyceraldehyde3-phosphate + 6-O-phosphonato-beta-D-fructofuranose | cytosol | 2.2.1.1 | apv:Apar_0129 or ssob:DK181_01750 | -
rxn00784_c: 2-Deoxy-D-Ribose-5-Phosphate Acetaldehyde-Lyase (D-Glyceraldehyde-3-Phosphate-Forming) | deoxyribose-5-phosphate <-> Acetaldehyde + Glyceraldehyde3-phosphate | cytosol | 4.1.2.4 | aad:TC41_2103 or ssob:DK181_06320 | -
rxn27876_c: ATP:(R)-glycerate 2-phosphotransferase | Glycerate + ATP <-> 2-Phospho-D-glycerate + ADP + H+ | cytosol | 2.7.1.-, 2.7.1.165, 2.7.1.31 | ssob:DK181_06930 or caer:CSV91_07250 | -
rxn33469_c: Ribokinase | D-Ribose + ATP <-> ADP + H+ + ribose-5-phosphate | cytosol | 2.7.1.15 | spl:Spea_1011 or mbj:KQ51_01759 | -
rxn38284_c: 5-phosphoribose isomerase | ribose-5-phosphate <-> D-Ribulose5-phosphate | cytosol | 5.3.1.6 | xcv:XCV0154 or ssob:DK181_03830 | -
rxn38009_c: Phosphogluconate Dehydrogenase (Decarboxylating) | NADP + 6-Phospho-D-gluconate <-> NADPH + D-Ribulose5-phosphate + CO2 | cytosol | 1.1.1.351, 1.1.1.44 | snu:SPNA45_01674 | -
rxn28146_c: Erythrose-4-Phosphate Epimerase | D-Ribulose5-phosphate <-> D-Xylulose5-phosphate | cytosol | 5.1.3.1 | ssob:DK181_01495 | -
rxn38273_c: 5-phosphoribose pyrophosphorylase | ATP + ribose-5-phosphate <-> AMP + H+ + PRPP | cytosol | 2.7.6.1 | ssob:DK181_05810 or ssob:DK181_00210 | -
rxn01986_c: 2-Deoxy-D-ribose 1-phosphate 1,5-phosphomutase | deoxyribose-1-phosphate <-> deoxyribose-5-phosphate | cytosol | 5.4.2.7 | ssob:DK181_03835 | -
rxn01987_c: Deoxyribokinase | deoxyribose-5-phosphate + ADP + H+ <-> Thyminose + ATP | cytosol | 2.7.1.15 | spl:Spea_1011 or mbj:KQ51_01759 | -
rxn19018_c: 6-Phosphogluconolactonase | 6-phospho-D-glucono-1-5-lactone + H2O <-> H+ + 6-Phospho-D-gluconate | cytosol | 3.1.1.31 | ssob:DK181_04270 | -

Genes: snu:SPNA45_01674, ssob:DK181_06210, ssob:DK181_03835, salx:SALLE_v1c03860, ssob:DK181_06930, caer:CSV91_07250, ssob:DK181_01495, xcv:XCV0154, ssob:DK181_03830, ssob:DK181_05810, ssob:DK181_00210, apv:Apar_0129, ssob:DK181_01750, spl:Spea_1011, mbj:KQ51_01759, aad:TC41_2103, ssob:DK181_06320, ssob:DK181_04270